Alanine and aspartate metabolism in Streptococcus pneumoniae R6
Subsystem of AGORA2 Streptococcus pneumoniae R6, a genome-scale metabolic model of Streptococcus pneumoniae R6, version 2.01. It holds 9 reactions and 11 genes.

1. L-alanine dehydrogenase (ALAD_L), EC 1.4.1.1
   L-alanine + H2O + NAD+ -> H+ + NADH + Ammonium + Pyruvate  (cytosol)
   Genes: 171101.6.940.peg or 171101.6.941.peg or 171101.6.942.peg

2. Alanine Racemase (ALAR), EC 5.1.1.1
   L-alanine <-> D-alanine  (cytosol)
   Genes: 171101.6.1663.peg

3. D-alanine--D-alanine ligase (EC 6.3.2.4) (ALAALA)
   2 D-alanine + ATP -> ADP + D-Alanyl-D-alanine + H+ + phosphate  (cytosol)

4. Argininosuccinate Lyase (ARGSL), EC 4.3.2.1
   N(omega)-(L-Arginino)succinate <-> L-arginine + Fumarate  (cytosol)
   Genes: 171101.6.122_26.peg or 171101.6.65_25.peg

5. Argininosuccinate Synthase (ARGSS), EC 6.3.4.5
   L-aspartate + ATP + L-citrulline -> AMP + N(omega)-(L-Arginino)succinate + H+ + Diphosphate  (cytosol)
   Genes: 171101.6.121_23.peg

6. Asparagine Synthase (Glutamine-Hydrolysing) (ASNS1), EC 6.3.5.4
   L-aspartate + ATP + L-glutamine + H2O -> AMP + L-asparagine + L-glutamate + H+ + Diphosphate  (cytosol)
   Genes: 171101.6.164_11.peg

7. L-Asparagine Amidohydrolase / Cyanoamino Acid Metabolism / Nitrogen Metabolism Ec:3.5.1.1 Ec:3.5.1.38 (r0127)
   L-asparagine + H2O -> L-aspartate + Ammonium  (cytosol)
   Genes: 171101.6.1954_15.peg

8. asparagine synthetase (ASNS2), EC 6.3.1.1
   L-aspartate + ATP + Ammonium -> AMP + L-asparagine + H+ + Diphosphate  (cytosol)
   Genes: 171101.6.1927.peg

9. Aspartate Transaminase (ASPTA), EC 2.6.1.1
   2-Oxoglutarate + L-aspartate <-> L-glutamate + Oxaloacetate  (cytosol)
   Genes: 171101.6.1514.peg

Genes: 171101.6.940.peg, 171101.6.941.peg, 171101.6.942.peg, 171101.6.1663.peg, 171101.6.122_26.peg, 171101.6.65_25.peg, 171101.6.121_23.peg, 171101.6.164_11.peg, 171101.6.1927.peg, 171101.6.1514.peg, 171101.6.1954_15.peg